Transport reactions in Homo sapiens (part 5 of 20)
Subsystem of blankName (saracardoso/Metabolic_Models), a genome-scale metabolic model of Homo sapiens. It holds 4034 reactions and 586 genes.

- cysteine [extracellular] + Na+ [extracellular] + tryptophan [cytosol] => cysteine [cytosol] + Na+ [cytosol] + tryptophan [extracellular]. MAR05712, encoded by SLC7A6. PMID 14770309, 14770310.
- cysteine [cytosol] + methionine [extracellular] + Na+ [extracellular] => cysteine [extracellular] + methionine [cytosol] + Na+ [cytosol]. MAR05654, encoded by SLC7A6 or SLC7A5. PMID 14770309, 14770310.
- cysteine [extracellular] + Na+ [extracellular] + phenylalanine [cytosol] => cysteine [cytosol] + Na+ [cytosol] + phenylalanine [extracellular]. MAR05713, encoded by SLC7A6. PMID 14770309, 14770310.
- cysteine [cytosol] + Na+ [extracellular] + tryptophan [extracellular] => cysteine [extracellular] + Na+ [cytosol] + tryptophan [cytosol]. MAR05669, encoded by SLC7A6 or SLC7A5. PMID 14770309, 14770310.
- cysteine [extracellular] + Na+ [extracellular] + tyrosine [cytosol] => cysteine [cytosol] + Na+ [cytosol] + tyrosine [extracellular]. MAR05714, encoded by SLC7A6. PMID 14770309, 14770310.
- cysteine [cytosol] + Na+ [extracellular] + phenylalanine [extracellular] => cysteine [extracellular] + Na+ [cytosol] + phenylalanine [cytosol]. MAR05684, encoded by SLC7A6. PMID 14770309, 14770310.
- cysteine [extracellular] + leucine [cytosol] + Na+ [extracellular] => cysteine [cytosol] + leucine [extracellular] + Na+ [cytosol]. MAR05715, encoded by SLC7A6. PMID 14770309, 14770310.
- cysteine [cytosol] + Na+ [extracellular] + tyrosine [extracellular] => cysteine [extracellular] + Na+ [cytosol] + tyrosine [cytosol]. MAR05699, encoded by SLC7A6. PMID 14770309, 14770310.
- cysteine [extracellular] + Na+ [extracellular] + proline [cytosol] => cysteine [cytosol] + Na+ [cytosol] + proline [extracellular]. MAR05716, encoded by SLC7A6. PMID 14770309, 14770310.
- cysteine [cytosol] + leucine [extracellular] + Na+ [extracellular] => cysteine [extracellular] + leucine [cytosol] + Na+ [cytosol]. MAR05730, encoded by SLC7A6. PMID 14770309, 14770310.
- cysteine [extracellular] + Na+ [extracellular] + valine [cytosol] => cysteine [cytosol] + Na+ [cytosol] + valine [extracellular]. MAR05718, encoded by SLC7A6. PMID 14770309, 14770310.
- cysteine [cytosol] + Na+ [extracellular] + proline [extracellular] => cysteine [extracellular] + Na+ [cytosol] + proline [cytosol]. MAR05745, encoded by SLC7A6. PMID 14770309, 14770310.
- cysteine [extracellular] + Na+ [extracellular] + threonine [cytosol] => cysteine [cytosol] + Na+ [cytosol] + threonine [extracellular]. MAR05719, encoded by SLC7A6 or SLC1A5 or SLC1A4 or SLC7A11. PMID 14770309, 14770310. Closed in the default model.
- cysteine [cytosol] + Na+ [extracellular] + valine [extracellular] => cysteine [extracellular] + Na+ [cytosol] + valine [cytosol]. MAR05775, encoded by SLC7A6. PMID 14770309, 14770310.
- cysteine [extracellular] + homoserine [cytosol] + Na+ [extracellular] => cysteine [cytosol] + homoserine [extracellular] + Na+ [cytosol]. MAR05720, encoded by SLC7A6. PMID 14770309, 14770310.
- cysteine [cytosol] + Na+ [extracellular] + threonine [extracellular] => cysteine [extracellular] + Na+ [cytosol] + threonine [cytosol]. MAR05790, encoded by SLC7A6 or SLC1A5 or SLC1A4. PMID 14770309, 14770310.
- cysteine [extracellular] + isoleucine [cytosol] + Na+ [extracellular] => cysteine [cytosol] + isoleucine [extracellular] + Na+ [cytosol]. MAR05721, encoded by SLC7A6. PMID 14770309, 14770310.
- cysteine [cytosol] + homoserine [extracellular] + Na+ [extracellular] => cysteine [extracellular] + homoserine [cytosol] + Na+ [cytosol]. MAR05805, encoded by SLC7A6. PMID 14770309, 14770310.
- cysteine [extracellular] + lysine [cytosol] + Na+ [extracellular] => cysteine [cytosol] + lysine [extracellular] + Na+ [cytosol]. MAR05867, encoded by SLC7A6. PMID 14770309, 14770310.
- cysteine [cytosol] + isoleucine [extracellular] + Na+ [extracellular] => cysteine [extracellular] + isoleucine [cytosol] + Na+ [cytosol]. MAR05820, encoded by SLC7A6. PMID 14770309, 14770310.
- cysteine [extracellular] + Na+ [extracellular] + ornithine [cytosol] => cysteine [cytosol] + Na+ [cytosol] + ornithine [extracellular]. MAR05869, encoded by SLC7A6. PMID 14770309, 14770310.
- cysteine [cytosol] + lysine [extracellular] => cysteine [extracellular] + lysine [cytosol]. MAR05915, encoded by SLC7A9 and SLC7A6 and SLC3A1. PMID 14770309, 14770310.
- cysteine [extracellular] + histidine [cytosol] + Na+ [extracellular] => cysteine [cytosol] + histidine [extracellular] + Na+ [cytosol]. MAR05870, encoded by SLC7A6. PMID 14770309, 14770310.
- cysteine [cytosol] + ornithine [extracellular] => cysteine [extracellular] + ornithine [cytosol]. MAR05947, encoded by SLC7A9 and SLC7A6 and SLC3A1. PMID 14770309, 14770310.
- cysteine [extracellular] + Na+ [extracellular] => cysteine [cytosol] + Na+ [cytosol]. MAR06377, encoded by SLC6A15 or SLC1A5 or SLC1A4 or SLC38A4 or SLC6A19 or SLC6A14. PMID 12845534, 10823827, 11452978, 15632147. Closed in the default model.
- cysteine [cytosol] + histidine [extracellular] => cysteine [extracellular] + histidine [cytosol]. MAR05963, encoded by SLC7A9 and SLC7A6 and SLC3A1. PMID 14770309, 14770310.
- chloride [extracellular] + cysteine [extracellular] + 2 Na+ [extracellular] => chloride [cytosol] + cysteine [cytosol] + 2 Na+ [cytosol]. MAR09599, encoded by SLC6A9 or SLC6A14. Closed in the default model.
- cysteine [cytosol] => cysteine [mitochondria]. MAR05121, no gene assigned. PMID 911815, 12930836, 16288981.
- cysteine [extracellular] + H+ [cytosol] + Na+ [extracellular] <=> cysteine [cytosol] + H+ [extracellular] + Na+ [cytosol]. Transport of L-Cysteine with Symport of Sodium And Antiport of Proton by Snat5 Transporter, encoded by SLC38A5. PMID 12845534, 4652039, 18195088.
- chloride [extracellular] + cysteine [extracellular] + Na+ [extracellular] => chloride [cytosol] + cysteine [cytosol] + Na+ [cytosol]. Cysteine Transport by B0At3, encoded by CLTRN and SLC6A18. Closed in the default model.
- histidine [cytosol] => histidine [extracellular]. MAR05070, encoded by (SLC7A8 and SLC3A2) or SLC7A2 or SLC7A5 or SLC36A1 or SLC7A1 or SLC43A1 or SLC7A7 or SLC7A3 or SLC43A2. PMID 14770310, 11004451, 15465786, 16082501, 17466261, 7718542, 10049700, 10072483, 10391915, 10574970, 11311135, 11389679, 11557028, 11564694, 11742812, 11827462, 12117417, 12824232, 14574404, 7690540, 9751058, 9759917, 12883891, 16288981, 1904693, 4424190, 6432599, 9868191. Closed in the default model.
- histidine [extracellular] + Na+ [extracellular] => histidine [cytosol] + Na+ [cytosol]. MAR05333, encoded by SLC38A2 or SLC38A4 or SLC6A14. PMID 10823827, 12845534. Closed in the default model.
- histidine [cytosol] + lysine [extracellular] <=> histidine [extracellular] + lysine [cytosol]. MAR05580, encoded by SLC7A6 or SLC7A5. PMID 14770309, 14770310.
- H+ [cytosol] + histidine [extracellular] + 2 Na+ [extracellular] => H+ [extracellular] + histidine [cytosol] + 2 Na+ [cytosol]. MAR05335, encoded by SLC38A3. Closed in the default model.
- histidine [cytosol] + ornithine [extracellular] <=> histidine [extracellular] + ornithine [cytosol]. MAR05585, encoded by SLC7A6 or SLC7A5. PMID 14770309, 14770310.
- glycine [cytosol] + histidine [extracellular] => glycine [extracellular] + histidine [cytosol]. MAR05955, encoded by SLC7A9 and SLC7A6 and SLC3A1. PMID 14770309, 14770310.
- glycine [extracellular] + Na+ [extracellular] + serine [cytosol] => glycine [cytosol] + Na+ [cytosol] + serine [extracellular]. MAR05589, encoded by SLC7A6 or SLC7A5. PMID 14770309, 14770310.
- glycine [cytosol] + Na+ [extracellular] + serine [extracellular] => glycine [extracellular] + Na+ [cytosol] + serine [cytosol]. MAR05632, encoded by SLC7A6 or SLC7A5. PMID 14770309, 14770310.
- glycine [extracellular] + methionine [cytosol] + Na+ [extracellular] => glycine [cytosol] + methionine [extracellular] + Na+ [cytosol]. MAR05590, encoded by SLC7A6 or SLC7A5. PMID 14770309, 14770310.
- glycine [cytosol] + methionine [extracellular] + Na+ [extracellular] => glycine [extracellular] + methionine [cytosol] + Na+ [cytosol]. MAR05647, encoded by SLC7A6 or SLC7A5. PMID 14770309, 14770310.
- glycine [extracellular] + Na+ [extracellular] + tryptophan [cytosol] => glycine [cytosol] + Na+ [cytosol] + tryptophan [extracellular]. MAR05591, encoded by SLC7A6 or SLC7A5. PMID 14770309, 14770310.
- glycine [cytosol] + Na+ [extracellular] + tryptophan [extracellular] => glycine [extracellular] + Na+ [cytosol] + tryptophan [cytosol]. MAR05662, encoded by SLC7A6 or SLC7A5. PMID 14770309, 14770310.
- glycine [extracellular] + Na+ [extracellular] + phenylalanine [cytosol] => glycine [cytosol] + Na+ [cytosol] + phenylalanine [extracellular]. MAR05592, encoded by SLC7A6 or SLC7A5. PMID 14770309, 14770310.
- glycine [cytosol] + Na+ [extracellular] + phenylalanine [extracellular] => glycine [extracellular] + Na+ [cytosol] + phenylalanine [cytosol]. MAR05677, encoded by SLC7A6. PMID 14770309, 14770310.
- glycine [extracellular] + Na+ [extracellular] + tyrosine [cytosol] => glycine [cytosol] + Na+ [cytosol] + tyrosine [extracellular]. MAR05593, encoded by SLC7A6 or SLC7A5. PMID 14770309, 14770310.
- glycine [cytosol] + Na+ [extracellular] + tyrosine [extracellular] => glycine [extracellular] + Na+ [cytosol] + tyrosine [cytosol]. MAR05692, encoded by SLC7A6. PMID 14770309, 14770310.
- glycine [extracellular] + leucine [cytosol] + Na+ [extracellular] => glycine [cytosol] + leucine [extracellular] + Na+ [cytosol]. MAR05595, encoded by SLC7A6 or SLC7A5. PMID 14770309, 14770310.
- glycine [cytosol] + leucine [extracellular] + Na+ [extracellular] => glycine [extracellular] + leucine [cytosol] + Na+ [cytosol]. MAR05722, encoded by SLC7A6. PMID 14770309, 14770310.
- glycine [extracellular] + Na+ [extracellular] + proline [cytosol] => glycine [cytosol] + Na+ [cytosol] + proline [extracellular]. MAR05596, encoded by SLC7A6 or SLC7A5. PMID 14770309, 14770310.
- glycine [cytosol] + Na+ [extracellular] + proline [extracellular] => glycine [extracellular] + Na+ [cytosol] + proline [cytosol]. MAR05737, encoded by SLC7A6. PMID 14770309, 14770310.
- glycine [extracellular] + Na+ [extracellular] + valine [cytosol] => glycine [cytosol] + Na+ [cytosol] + valine [extracellular]. MAR05598, encoded by SLC7A6 or SLC7A5. PMID 14770309, 14770310.
- glycine [cytosol] + Na+ [extracellular] + valine [extracellular] => glycine [extracellular] + Na+ [cytosol] + valine [cytosol]. MAR05767, encoded by SLC7A6. PMID 14770309, 14770310.
- glycine [extracellular] + Na+ [extracellular] + threonine [cytosol] => glycine [cytosol] + Na+ [cytosol] + threonine [extracellular]. MAR05599, encoded by SLC7A6 or SLC7A5. PMID 14770309, 14770310.
- glycine [cytosol] + Na+ [extracellular] + threonine [extracellular] => glycine [extracellular] + Na+ [cytosol] + threonine [cytosol]. MAR05782, encoded by SLC7A6. PMID 14770309, 14770310.
- glycine [extracellular] + homoserine [cytosol] + Na+ [extracellular] => glycine [cytosol] + homoserine [extracellular] + Na+ [cytosol]. MAR05600, encoded by SLC7A6 or SLC7A5. PMID 14770309, 14770310.
- glycine [cytosol] + homoserine [extracellular] + Na+ [extracellular] => glycine [extracellular] + homoserine [cytosol] + Na+ [cytosol]. MAR05797, encoded by SLC7A6. PMID 14770309, 14770310.
- glycine [extracellular] + isoleucine [cytosol] + Na+ [extracellular] => glycine [cytosol] + isoleucine [extracellular] + Na+ [cytosol]. MAR05601, encoded by SLC7A6 or SLC7A5. PMID 14770309, 14770310.
- glycine [cytosol] + isoleucine [extracellular] + Na+ [extracellular] => glycine [extracellular] + isoleucine [cytosol] + Na+ [cytosol]. MAR05812, encoded by SLC7A6. PMID 14770309, 14770310.
- glycine [extracellular] + lysine [cytosol] + Na+ [extracellular] => glycine [cytosol] + lysine [extracellular] + Na+ [cytosol]. MAR05827, encoded by SLC7A6. PMID 14770309, 14770310.
- glycine [cytosol] + lysine [extracellular] => glycine [extracellular] + lysine [cytosol]. MAR05907, encoded by SLC7A9 and SLC7A6 and SLC3A1. PMID 14770309, 14770310.
- glycine [extracellular] + Na+ [extracellular] + ornithine [cytosol] => glycine [cytosol] + Na+ [cytosol] + ornithine [extracellular]. MAR05829, encoded by SLC7A6. PMID 14770309, 14770310.
- glycine [cytosol] + ornithine [extracellular] => glycine [extracellular] + ornithine [cytosol]. MAR05939, encoded by SLC7A9 and SLC7A6 and SLC3A1. PMID 14770309, 14770310.
- glycine [extracellular] + histidine [cytosol] + Na+ [extracellular] => glycine [cytosol] + histidine [extracellular] + Na+ [cytosol]. MAR05830, encoded by SLC7A6. PMID 14770309, 14770310.
- ATP [cytosol] + 3 glycine [cytosol] + H2O [cytosol] => ADP [cytosol] + 3 glycine [extracellular] + H+ [cytosol] + Pi [cytosol]. MAR07737, encoded by SLC32A1. Closed in the default model.
- glycine [extracellular] + H+ [extracellular] => glycine [cytosol] + H+ [cytosol]. MAR06371, encoded by SLC36A1 or SLC36A4 or SLC36A3 or SLC36A2. PMID 12748860. Closed in the default model.
- glycine [cytosol] <=> glycine [mitochondria]. MAR05124, encoded by SLC25A38. PMID 27476175.
- glycine [cytosol] <=> glycine [peroxisome]. MAR03848, no gene assigned.
- glycine [lysosome] + H+ [lysosome] <=> glycine [cytosol] + H+ [cytosol]. Transport of Glycine   via Proton Symport, Reversible, Lysosomal (EC 2.7.1.31), encoded by SLC36A1. PMID 11390972, 11959859.
- ATP [cytosol] + glycine [cytosol] + H2O [cytosol] => ADP [cytosol] + glycine [extracellular] + H+ [cytosol] + Pi [cytosol]. Secretion of Glycine  via Secretory Vesicle (ATP Driven), encoded by SLC32A1. PMID 12750892, 15383652. Closed in the default model.
- D-alanine [cytosol] + glycine [extracellular] => D-alanine [extracellular] + glycine [cytosol]. MAR07644, encoded by SLC7A10 and SLC3A2. Closed in the default model.
- D-alanine [cytosol] + glutamine [extracellular] <=> D-alanine [extracellular] + glutamine [cytosol]. MAR07643, encoded by SLC7A10 and SLC3A2.
- D-alanine [extracellular] + H+ [extracellular] => D-alanine [cytosol] + H+ [cytosol]. MAR07645, encoded by SLC36A1. Closed in the default model.
- D-alanine [cytosol] => D-alanine [peroxisome]. MAR07646, encoded by SLC36A1. Closed in the default model.
- D-alanine [extracellular] => D-alanine [cytosol]. MAR09190, encoded by SLC7A10 and SLC3A2. Closed in the default model.
- glutamine [cytosol] + leucine [extracellular] + Na+ [extracellular] => glutamine [extracellular] + leucine [cytosol] + Na+ [cytosol]. MAR05724, encoded by SLC7A6. PMID 14770309, 14770310.
- glutamine [extracellular] + leucine [cytosol] + Na+ [extracellular] => glutamine [cytosol] + leucine [extracellular] + Na+ [cytosol]. MAR05625, encoded by SLC7A6 or SLC7A5. PMID 14770309, 14770310.
- glutamine [cytosol] + Na+ [extracellular] + proline [extracellular] => glutamine [extracellular] + Na+ [cytosol] + proline [cytosol]. MAR05739, encoded by SLC7A6. PMID 14770309, 14770310.
- glutamine [extracellular] + Na+ [extracellular] + proline [cytosol] => glutamine [cytosol] + Na+ [cytosol] + proline [extracellular]. MAR05626, encoded by SLC7A6 or SLC7A5. PMID 14770309, 14770310.
- glutamine [cytosol] + Na+ [extracellular] + valine [extracellular] => glutamine [extracellular] + Na+ [cytosol] + valine [cytosol]. MAR05769, encoded by SLC7A6. PMID 14770309, 14770310.
- glutamine [extracellular] + Na+ [extracellular] + valine [cytosol] => glutamine [cytosol] + Na+ [cytosol] + valine [extracellular]. MAR05628, encoded by SLC7A6 or SLC7A5. PMID 14770309, 14770310.
- glutamine [cytosol] + Na+ [extracellular] + threonine [extracellular] => glutamine [extracellular] + Na+ [cytosol] + threonine [cytosol]. MAR05784, encoded by SLC7A6 or SLC1A5. PMID 14770309, 14770310.
- glutamine [extracellular] + Na+ [extracellular] + threonine [cytosol] => glutamine [cytosol] + Na+ [cytosol] + threonine [extracellular]. MAR05629, encoded by SLC7A6 or SLC1A5. PMID 14770309, 14770310.
- glutamine [cytosol] + homoserine [extracellular] + Na+ [extracellular] => glutamine [extracellular] + homoserine [cytosol] + Na+ [cytosol]. MAR05799, encoded by SLC7A6. PMID 14770309, 14770310.
- glutamine [extracellular] + homoserine [cytosol] + Na+ [extracellular] => glutamine [cytosol] + homoserine [extracellular] + Na+ [cytosol]. MAR05630, encoded by SLC7A6 or SLC7A5. PMID 14770309, 14770310.
- glutamine [cytosol] + isoleucine [extracellular] + Na+ [extracellular] => glutamine [extracellular] + isoleucine [cytosol] + Na+ [cytosol]. MAR05814, encoded by SLC7A6. PMID 14770309, 14770310.
- glutamine [extracellular] + isoleucine [cytosol] + Na+ [extracellular] => glutamine [cytosol] + isoleucine [extracellular] + Na+ [cytosol]. MAR05631, encoded by SLC7A6 or SLC7A5. PMID 14770309, 14770310.
- glutamine [cytosol] + lysine [extracellular] => glutamine [extracellular] + lysine [cytosol]. MAR05909, encoded by SLC7A9 and SLC7A6 and SLC3A1. PMID 14770309, 14770310.
- glutamine [extracellular] + lysine [cytosol] + Na+ [extracellular] => glutamine [cytosol] + lysine [extracellular] + Na+ [cytosol]. MAR05837, encoded by SLC7A6. PMID 14770309, 14770310.
- glutamine [cytosol] + ornithine [extracellular] => glutamine [extracellular] + ornithine [cytosol]. MAR05941, encoded by SLC7A9 and SLC7A6 and SLC3A1. PMID 14770309, 14770310.
- glutamine [extracellular] + Na+ [extracellular] + ornithine [cytosol] => glutamine [cytosol] + Na+ [cytosol] + ornithine [extracellular]. MAR05839, encoded by SLC7A6. PMID 14770309, 14770310.
- glutamine [cytosol] + histidine [extracellular] => glutamine [extracellular] + histidine [cytosol]. MAR05957, encoded by SLC7A9 and SLC7A6 and SLC3A1. PMID 14770309, 14770310.
- glutamine [extracellular] + histidine [cytosol] + Na+ [extracellular] => glutamine [cytosol] + histidine [extracellular] + Na+ [cytosol]. MAR05840, encoded by SLC7A6. PMID 14770309, 14770310.
- glutamine [cytosol] + H+ [inner mitochondria] => glutamine [mitochondria] + H+ [mitochondria]. MAR05101, no gene assigned. PMID 11004451, 2015813. Closed in the default model.
- glutamine [mitochondria] + H+ [inner mitochondria] => glutamine [cytosol] + H+ [mitochondria]. MAR05102, no gene assigned. Closed in the default model.
- glutamine [cytosol] => glutamine [mitochondria]. L-Glutamine Transport via Electroneutral Transporter, no gene assigned.
- histidine [extracellular] + serine [cytosol] => histidine [cytosol] + serine [extracellular]. MAR05958, encoded by SLC7A9 and SLC7A6 and SLC3A1. PMID 14770309, 14770310.
- histidine [cytosol] + Na+ [extracellular] + serine [extracellular] => histidine [extracellular] + Na+ [cytosol] + serine [cytosol]. MAR05845, encoded by SLC7A6. PMID 14770309, 14770310.
- histidine [extracellular] + methionine [cytosol] => histidine [cytosol] + methionine [extracellular]. MAR05959, encoded by SLC7A9 and SLC7A6 and SLC3A1. PMID 14770309, 14770310.
- histidine [cytosol] + methionine [extracellular] + Na+ [extracellular] => histidine [extracellular] + methionine [cytosol] + Na+ [cytosol]. MAR05850, encoded by SLC7A6. PMID 14770309, 14770310.
- histidine [extracellular] + tryptophan [cytosol] => histidine [cytosol] + tryptophan [extracellular]. MAR05960, encoded by SLC7A9 and SLC7A6 and SLC3A1. PMID 14770309, 14770310.
- histidine [cytosol] + Na+ [extracellular] + tryptophan [extracellular] => histidine [extracellular] + Na+ [cytosol] + tryptophan [cytosol]. MAR05855, encoded by SLC7A6. PMID 14770309, 14770310.
- histidine [extracellular] + phenylalanine [cytosol] => histidine [cytosol] + phenylalanine [extracellular]. MAR05961, encoded by SLC7A9 and SLC7A6 and SLC3A1. PMID 14770309, 14770310.
- histidine [cytosol] + Na+ [extracellular] + phenylalanine [extracellular] => histidine [extracellular] + Na+ [cytosol] + phenylalanine [cytosol]. MAR05860, encoded by SLC7A6. PMID 14770309, 14770310.
- histidine [extracellular] + tyrosine [cytosol] => histidine [cytosol] + tyrosine [extracellular]. MAR05962, encoded by SLC7A9 and SLC7A6 and SLC3A1. PMID 14770309, 14770310.
- histidine [cytosol] + Na+ [extracellular] + tyrosine [extracellular] => histidine [extracellular] + Na+ [cytosol] + tyrosine [cytosol]. MAR05865, encoded by SLC7A6. PMID 14770309, 14770310.
- histidine [extracellular] + leucine [cytosol] => histidine [cytosol] + leucine [extracellular]. MAR05964, encoded by SLC7A9 and SLC7A6 and SLC3A1. PMID 14770309, 14770310.
- histidine [cytosol] + leucine [extracellular] + Na+ [extracellular] => histidine [extracellular] + leucine [cytosol] + Na+ [cytosol]. MAR05875, encoded by SLC7A6. PMID 14770309, 14770310.
- histidine [extracellular] + proline [cytosol] => histidine [cytosol] + proline [extracellular]. MAR05965, encoded by SLC7A9 and SLC7A6 and SLC3A1. PMID 14770309, 14770310.
- histidine [cytosol] + Na+ [extracellular] + proline [extracellular] => histidine [extracellular] + Na+ [cytosol] + proline [cytosol]. MAR05880, encoded by SLC7A6. PMID 14770309, 14770310.
- histidine [extracellular] + valine [cytosol] => histidine [cytosol] + valine [extracellular]. MAR05967, encoded by SLC7A9 and SLC7A6 and SLC3A1. PMID 14770309, 14770310.
- histidine [cytosol] + Na+ [extracellular] + valine [extracellular] => histidine [extracellular] + Na+ [cytosol] + valine [cytosol]. MAR05890, encoded by SLC7A6. PMID 14770309, 14770310.
- histidine [extracellular] + threonine [cytosol] => histidine [cytosol] + threonine [extracellular]. MAR05968, encoded by SLC7A9 and SLC7A6 and SLC3A1. PMID 14770309, 14770310.
- histidine [cytosol] + Na+ [extracellular] + threonine [extracellular] => histidine [extracellular] + Na+ [cytosol] + threonine [cytosol]. MAR05895, encoded by SLC7A6. PMID 14770309, 14770310.
- histidine [extracellular] + homoserine [cytosol] => histidine [cytosol] + homoserine [extracellular]. MAR05969, encoded by SLC7A9 and SLC7A6 and SLC3A1. PMID 14770309, 14770310.
- histidine [cytosol] + homoserine [extracellular] + Na+ [extracellular] => histidine [extracellular] + homoserine [cytosol] + Na+ [cytosol]. MAR05900, encoded by SLC7A6. PMID 14770309, 14770310.
- histidine [extracellular] + isoleucine [cytosol] => histidine [cytosol] + isoleucine [extracellular]. MAR05970, encoded by SLC7A9 and SLC7A6 and SLC3A1. PMID 14770309, 14770310.
- histidine [cytosol] + isoleucine [extracellular] + Na+ [extracellular] => histidine [extracellular] + isoleucine [cytosol] + Na+ [cytosol]. MAR05905, encoded by SLC7A6. PMID 14770309, 14770310.
- H+ [cytosol] + histidine [extracellular] + Na+ [extracellular] => H+ [extracellular] + histidine [cytosol] + Na+ [cytosol]. MAR06384, encoded by SLC38A5 or SLC38A2 or SLC6A14. PMID 12845534. Closed in the default model.
- H+ [cytosol] + histidine [cytosol] + lysine [mitochondria] => H+ [mitochondria] + histidine [mitochondria] + lysine [cytosol]. MAR06303, encoded by SLC25A2. PMID 14598172. Closed in the default model.
- histidine [mitochondria] + lysine [cytosol] + H+ [inner mitochondria] => H+ [mitochondria] + histidine [cytosol] + lysine [mitochondria]. MAR06304, encoded by SLC25A2. PMID 14598172. Closed in the default model.
- H+ [cytosol] + histidine [cytosol] + ornithine [mitochondria] => H+ [mitochondria] + histidine [mitochondria] + ornithine [cytosol]. MAR06313, encoded by SLC25A15 or SLC25A2. PMID 14598172. Closed in the default model.
- histidine [mitochondria] + ornithine [cytosol] + H+ [inner mitochondria] => H+ [mitochondria] + histidine [cytosol] + ornithine [mitochondria]. MAR06314, encoded by SLC25A15 or SLC25A2. PMID 14598172. Closed in the default model.
- citrulline [mitochondria] + histidine [cytosol] + H+ [inner mitochondria] => citrulline [cytosol] + H+ [mitochondria] + histidine [mitochondria]. MAR06316, encoded by SLC25A2. PMID 14598172. Closed in the default model.
- citrulline [cytosol] + H+ [cytosol] + lysine [mitochondria] => citrulline [mitochondria] + H+ [mitochondria] + lysine [cytosol]. MAR06305, encoded by SLC25A2. PMID 14598172. Closed in the default model.
- citrulline [mitochondria] + lysine [cytosol] + H+ [inner mitochondria] => citrulline [cytosol] + H+ [mitochondria] + lysine [mitochondria]. MAR06306, encoded by SLC25A2. PMID 14598172.
- citrulline [cytosol] + histidine [mitochondria] + H+ [inner mitochondria] => citrulline [mitochondria] + H+ [mitochondria] + histidine [cytosol]. MAR06315, encoded by SLC25A2. PMID 14598172. Closed in the default model.
- citrulline [mitochondria] + ornithine [cytosol] + H+ [inner mitochondria] => citrulline [cytosol] + H+ [mitochondria] + ornithine [mitochondria]. MAR06317, encoded by SLC25A15 or SLC25A2. PMID 14598172.
- citrulline [cytosol] + H+ [cytosol] + ornithine [mitochondria] => citrulline [mitochondria] + H+ [mitochondria] + ornithine [cytosol]. MAR06318, encoded by SLC25A15 or SLC25A2. PMID 14598172. Closed in the default model.
- citrulline [mitochondria] + H+ [inner mitochondria] => citrulline [cytosol] + H+ [mitochondria]. MAR06327, encoded by SLC25A15 or SLC25A2. PMID 14598172, 8132483. Closed in the default model.
- citrulline [cytosol] + ornithine [extracellular] => citrulline [extracellular] + ornithine [cytosol]. Amino Acid-Polyamine-Organocation (Apc) Tcdb:2.A.3.8.15, encoded by SLC7A9. PMID 14770309, 14770310. Closed in the default model.
- lysine [cytosol] + ornithine [extracellular] <=> lysine [extracellular] + ornithine [cytosol]. MAR05579, encoded by SLC7A6 or SLC7A5. PMID 14770309, 14770310.
- lysine [extracellular] => lysine [cytosol]. MAR05071, encoded by SLC7A2 or SLC38A4 or SLC7A1 or SLC7A3. PMID 17466261, 7718542, 10049700, 10072483, 10391915, 10574970, 11004451, 11311135, 11389679, 11557028, 11564694, 11742812, 11827462, 12117417, 12824232, 14574404, 14770310, 7690540, 9751058, 9759917, 12883891, 16288981, 1904693, 4424190, 6432599, 9868191, 15465786, 16082501. Closed in the default model.
- lysine [cytosol] + Na+ [extracellular] + serine [extracellular] => lysine [extracellular] + Na+ [cytosol] + serine [cytosol]. MAR05842, encoded by SLC7A6 or SLC3A1 or SLC7A7. PMID 14770309, 14770310. Closed in the default model.
- lysine [extracellular] + serine [cytosol] => lysine [cytosol] + serine [extracellular]. MAR05910, encoded by SLC7A9 and SLC7A6 and SLC3A1. PMID 14770309, 14770310.
- lysine [cytosol] + methionine [extracellular] + Na+ [extracellular] => lysine [extracellular] + methionine [cytosol] + Na+ [cytosol]. MAR05847, encoded by SLC7A6. PMID 14770309, 14770310.
- lysine [extracellular] + methionine [cytosol] => lysine [cytosol] + methionine [extracellular]. MAR05911, encoded by SLC7A9 and SLC7A6 and SLC3A1. PMID 14770309, 14770310.
- lysine [cytosol] + Na+ [extracellular] + tryptophan [extracellular] => lysine [extracellular] + Na+ [cytosol] + tryptophan [cytosol]. MAR05852, encoded by SLC7A6. PMID 14770309, 14770310.
- lysine [extracellular] + tryptophan [cytosol] => lysine [cytosol] + tryptophan [extracellular]. MAR05912, encoded by SLC7A9 and SLC7A6 and SLC3A1. PMID 14770309, 14770310.
- lysine [cytosol] + Na+ [extracellular] + phenylalanine [extracellular] => lysine [extracellular] + Na+ [cytosol] + phenylalanine [cytosol]. MAR05857, encoded by SLC7A6. PMID 14770309, 14770310.
- lysine [extracellular] + phenylalanine [cytosol] => lysine [cytosol] + phenylalanine [extracellular]. MAR05913, encoded by SLC7A9 and SLC7A6 and SLC3A1. PMID 14770309, 14770310.
- lysine [cytosol] + Na+ [extracellular] + tyrosine [extracellular] => lysine [extracellular] + Na+ [cytosol] + tyrosine [cytosol]. MAR05862, encoded by SLC7A6. PMID 14770309, 14770310.
- lysine [extracellular] + tyrosine [cytosol] => lysine [cytosol] + tyrosine [extracellular]. MAR05914, encoded by SLC7A9 and SLC7A6 and SLC3A1. PMID 14770309, 14770310.
- leucine [extracellular] + lysine [cytosol] + Na+ [extracellular] => leucine [cytosol] + lysine [extracellular] + Na+ [cytosol]. MAR05872, encoded by SLC7A6. PMID 14770309, 14770310.
- leucine [cytosol] => leucine [extracellular]. MAR05085, encoded by (SLC7A8 and SLC3A2) or SLC7A2 or SLC7A5 or SLC36A1 or SLC7A1 or SLC43A1 or SLC7A7 or SLC7A3 or SLC43A2. PMID 12930836, 16288981, 911815, 10049700, 10574970, 11389679, 11557028, 11564694, 12824232, 14574404. Closed in the default model.
- leucine [extracellular] + Na+ [extracellular] => leucine [cytosol] + Na+ [cytosol]. MAR05315, encoded by SLC7A2 or SLC6A15 or SLC38A1 or SLC38A2 or SLC38A4 or SLC7A1 or SLC7A3 or SLC3A2 or SLC6A19 or SLC6A14. PMID 12930836, 17322374. Closed in the default model.
- leucine [cytosol] + serine [extracellular] <=> leucine [extracellular] + serine [cytosol]. MAR05505, encoded by SLC7A5. PMID 14770309, 14770310.
- leucine [cytosol] + methionine [extracellular] <=> leucine [extracellular] + methionine [cytosol]. MAR05516, encoded by SLC7A5 and SLC3A2. PMID 14770309, 14770310.
- leucine [cytosol] + tryptophan [extracellular] <=> leucine [extracellular] + tryptophan [cytosol]. MAR05526, encoded by SLC7A5. PMID 14770309, 14770310.
- leucine [cytosol] + phenylalanine [extracellular] <=> leucine [extracellular] + phenylalanine [cytosol]. MAR05535, encoded by SLC7A5 or ABCA1. PMID 14770309, 14770310.
- leucine [cytosol] + tyrosine [extracellular] <=> leucine [extracellular] + tyrosine [cytosol]. MAR05543, encoded by SLC7A5. PMID 14770309, 14770310.
- leucine [cytosol] + proline [extracellular] <=> leucine [extracellular] + proline [cytosol]. MAR05557, encoded by SLC7A5. PMID 14770309, 14770310.
- leucine [cytosol] + valine [extracellular] <=> leucine [extracellular] + valine [cytosol]. MAR05559, encoded by SLC7A5. PMID 14770309, 14770310.
- leucine [cytosol] + threonine [extracellular] <=> leucine [extracellular] + threonine [cytosol]. MAR05560, encoded by SLC7A5. PMID 14770309, 14770310.
- homoserine [cytosol] + leucine [extracellular] <=> homoserine [extracellular] + leucine [cytosol]. MAR05561, encoded by SLC7A5. PMID 14770309, 14770310.
- homoserine [cytosol] <=> homoserine [extracellular]. MAR05441, encoded by SLC43A1. PMID 12930836, 16288981, 911815, 10049700, 10574970, 11389679, 11557028, 11564694, 12824232, 14574404.
- homoserine [cytosol] + serine [extracellular] <=> homoserine [extracellular] + serine [cytosol]. MAR05510, encoded by SLC7A5. PMID 14770309, 14770310.
- homoserine [cytosol] + methionine [extracellular] <=> homoserine [extracellular] + methionine [cytosol]. MAR05521, encoded by SLC7A5. PMID 14770309, 14770310.
- homoserine [cytosol] + tryptophan [extracellular] <=> homoserine [extracellular] + tryptophan [cytosol]. MAR05531, encoded by SLC7A5 or ABCA1. PMID 14770309, 14770310.
- homoserine [cytosol] + phenylalanine [extracellular] <=> homoserine [extracellular] + phenylalanine [cytosol]. MAR05540, encoded by SLC7A5 or ABCA1. PMID 14770309, 14770310.
- homoserine [cytosol] + tyrosine [extracellular] <=> homoserine [extracellular] + tyrosine [cytosol]. MAR05548, encoded by SLC7A5. PMID 14770309, 14770310.
- homoserine [cytosol] + proline [extracellular] <=> homoserine [extracellular] + proline [cytosol]. MAR05566, encoded by SLC7A5. PMID 14770309, 14770310.
- homoserine [cytosol] + valine [extracellular] <=> homoserine [extracellular] + valine [cytosol]. MAR05573, encoded by SLC7A5. PMID 14770309, 14770310.
- homoserine [cytosol] + threonine [extracellular] <=> homoserine [extracellular] + threonine [cytosol]. MAR05575, encoded by SLC7A5. PMID 14770309, 14770310.
- homoserine [cytosol] + isoleucine [extracellular] <=> homoserine [extracellular] + isoleucine [cytosol]. MAR05577, encoded by SLC7A5. PMID 14770309, 14770310.
- homoserine [extracellular] + Na+ [extracellular] + serine [cytosol] => homoserine [cytosol] + Na+ [cytosol] + serine [extracellular]. MAR05800, encoded by SLC7A6. PMID 14770309, 14770310.
- homoserine [cytosol] + Na+ [extracellular] + serine [extracellular] => homoserine [extracellular] + Na+ [cytosol] + serine [cytosol]. MAR05645, encoded by SLC7A6 or SLC7A5. PMID 14770309, 14770310.
- homoserine [extracellular] + methionine [cytosol] + Na+ [extracellular] => homoserine [cytosol] + methionine [extracellular] + Na+ [cytosol]. MAR05801, encoded by SLC7A6. PMID 14770309, 14770310.
- homoserine [cytosol] + methionine [extracellular] + Na+ [extracellular] => homoserine [extracellular] + methionine [cytosol] + Na+ [cytosol]. MAR05660, encoded by SLC7A6 or SLC7A5. PMID 14770309, 14770310.
- homoserine [extracellular] + Na+ [extracellular] + tryptophan [cytosol] => homoserine [cytosol] + Na+ [cytosol] + tryptophan [extracellular]. MAR05802, encoded by SLC7A6. PMID 14770309, 14770310.
- homoserine [cytosol] + Na+ [extracellular] + tryptophan [extracellular] => homoserine [extracellular] + Na+ [cytosol] + tryptophan [cytosol]. MAR05675, encoded by SLC7A6 or SLC7A5. PMID 14770309, 14770310.
- homoserine [extracellular] + Na+ [extracellular] + phenylalanine [cytosol] => homoserine [cytosol] + Na+ [cytosol] + phenylalanine [extracellular]. MAR05803, encoded by SLC7A6. PMID 14770309, 14770310.
- homoserine [cytosol] + Na+ [extracellular] + phenylalanine [extracellular] => homoserine [extracellular] + Na+ [cytosol] + phenylalanine [cytosol]. MAR05690, encoded by SLC7A6. PMID 14770309, 14770310.
- homoserine [extracellular] + Na+ [extracellular] + tyrosine [cytosol] => homoserine [cytosol] + Na+ [cytosol] + tyrosine [extracellular]. MAR05804, encoded by SLC7A6. PMID 14770309, 14770310.
- homoserine [cytosol] + Na+ [extracellular] + tyrosine [extracellular] => homoserine [extracellular] + Na+ [cytosol] + tyrosine [cytosol]. MAR05705, encoded by SLC7A6. PMID 14770309, 14770310.
- homoserine [extracellular] + leucine [cytosol] + Na+ [extracellular] => homoserine [cytosol] + leucine [extracellular] + Na+ [cytosol]. MAR05806, encoded by SLC7A6. PMID 14770309, 14770310.
- homoserine [cytosol] + leucine [extracellular] + Na+ [extracellular] => homoserine [extracellular] + leucine [cytosol] + Na+ [cytosol]. MAR05735, encoded by SLC7A6. PMID 14770309, 14770310.
- homoserine [extracellular] + Na+ [extracellular] + proline [cytosol] => homoserine [cytosol] + Na+ [cytosol] + proline [extracellular]. MAR05807, encoded by SLC7A6. PMID 14770309, 14770310.
- homoserine [cytosol] + Na+ [extracellular] + proline [extracellular] => homoserine [extracellular] + Na+ [cytosol] + proline [cytosol]. MAR05750, encoded by SLC7A6. PMID 14770309, 14770310.
- homoserine [extracellular] + Na+ [extracellular] + valine [cytosol] => homoserine [cytosol] + Na+ [cytosol] + valine [extracellular]. MAR05809, encoded by SLC7A6. PMID 14770309, 14770310.
- homoserine [cytosol] + Na+ [extracellular] + valine [extracellular] => homoserine [extracellular] + Na+ [cytosol] + valine [cytosol]. MAR05780, encoded by SLC7A6. PMID 14770309, 14770310.
- homoserine [extracellular] + Na+ [extracellular] + threonine [cytosol] => homoserine [cytosol] + Na+ [cytosol] + threonine [extracellular]. MAR05810, encoded by SLC7A6. PMID 14770309, 14770310.
- homoserine [cytosol] + Na+ [extracellular] + threonine [extracellular] => homoserine [extracellular] + Na+ [cytosol] + threonine [cytosol]. MAR05795, encoded by SLC7A6. PMID 14770309, 14770310.
- homoserine [extracellular] + isoleucine [cytosol] + Na+ [extracellular] => homoserine [cytosol] + isoleucine [extracellular] + Na+ [cytosol]. MAR05811, encoded by SLC7A6. PMID 14770309, 14770310.
- homoserine [cytosol] + isoleucine [extracellular] + Na+ [extracellular] => homoserine [extracellular] + isoleucine [cytosol] + Na+ [cytosol]. MAR05826, encoded by SLC7A6. PMID 14770309, 14770310.
- homoserine [extracellular] + lysine [cytosol] + Na+ [extracellular] => homoserine [cytosol] + lysine [extracellular] + Na+ [cytosol]. MAR05897, encoded by SLC7A6. PMID 14770309, 14770310.
- homoserine [cytosol] + lysine [extracellular] => homoserine [extracellular] + lysine [cytosol]. MAR05921, encoded by SLC7A9 and SLC7A6 and SLC3A1. PMID 14770309, 14770310.
- homoserine [extracellular] + Na+ [extracellular] + ornithine [cytosol] => homoserine [cytosol] + Na+ [cytosol] + ornithine [extracellular]. MAR05899, encoded by SLC7A6. PMID 14770309, 14770310.
- homoserine [cytosol] + ornithine [extracellular] => homoserine [extracellular] + ornithine [cytosol]. MAR05953, encoded by SLC7A9 and SLC7A6 and SLC3A1. PMID 14770309, 14770310.
- homoserine [extracellular] + Na+ [extracellular] => homoserine [cytosol] + Na+ [cytosol]. MAR06379, encoded by SLC7A2 or SLC7A1 or SLC7A3. PMID 12845534, 10823827, 11452978, 15632147. Closed in the default model.
- H+ [cytosol] + homoserine [extracellular] + Na+ [extracellular] => H+ [extracellular] + homoserine [cytosol] + Na+ [cytosol]. MAR06383, encoded by SLC7A2 or SLC7A1 or SLC7A3. PMID 12845534. Closed in the default model.
- Na+ [extracellular] + ornithine [cytosol] + serine [extracellular] => Na+ [cytosol] + ornithine [extracellular] + serine [cytosol]. MAR05844, encoded by SLC7A6. PMID 14770309, 14770310.
- ornithine [extracellular] => ornithine [cytosol]. MAR05094, encoded by SLC7A2 or SLC38A4 or SLC7A1 or SLC7A3. PMID 14770310, 11004451, 15465786, 16082501, 17466261, 7718542, 10049700, 10072483, 10391915, 10574970, 11311135, 11389679, 11557028, 11564694, 11742812, 11827462, 12117417, 12824232, 14574404, 7690540, 9751058, 9759917, 12883891, 16288981, 1904693, 4424190, 6432599, 9868191. Closed in the default model.
- methionine [extracellular] + Na+ [extracellular] + ornithine [cytosol] => methionine [cytosol] + Na+ [cytosol] + ornithine [extracellular]. MAR05849, encoded by SLC7A6. PMID 14770309, 14770310.
- methionine [cytosol] + serine [extracellular] <=> methionine [extracellular] + serine [cytosol]. MAR05500, encoded by SLC7A5. PMID 14770309, 14770310.
- methionine [cytosol] + tryptophan [extracellular] <=> methionine [extracellular] + tryptophan [cytosol]. MAR05512, encoded by SLC7A5. PMID 14770309, 14770310.
- methionine [cytosol] + phenylalanine [extracellular] <=> methionine [extracellular] + phenylalanine [cytosol]. MAR05513, encoded by SLC7A5. PMID 14770309, 14770310.